29466.62 (emmamglass/PATHGENN): Starch and sucrose metabolism
Organism: Veillonella parvula
3 reactions and 5 genes.
The model file names no subsystems; reactions are grouped by the subsystem or pathway that their identifiers have in BiGG, VMH, KEGG or MetaCyc, so a group may be only a fragment of its pathway.
Identifiers like vpr:Vpar_0682 are KEGG genes, often of other species, which seem to stand in for this genome's matching genes.

1. UDP glucuronic epimerase, EC 5.1.3.6
   UDPglucuronate <=> UDPgalacturonate  (cytosol)
   Genes: vpr:Vpar_0682 or deo:CAY53_10930

2. beta-D-Glucose 1-phosphate 1,6-phosphomutase, EC 5.4.2.6
   beta-D-Glucose 1-phosphate <=> beta-D-Glucose 6-phosphate  (cytosol)
   Genes: smul:SMUL_2015

3. Udp-Glucuronate Decarboxylase, EC 4.1.1.35
   H+ + UDPglucuronate => UDP-xylose + CO2  (cytosol)
   Genes: vpr:Vpar_0033 or vpr:Vpar_0676

Genes: vpr:Vpar_0682, deo:CAY53_10930, smul:SMUL_2015, vpr:Vpar_0033, vpr:Vpar_0676